AGORA2 Escherichia coli 101 1: Vitamin B12 metabolism
Organism: Escherichia coli 101 1
21 reactions and 12 genes.

- adenosyl-cobyric acid + 1-Aminopropan-2-ol ⇌ Adenosyl cobinamide + H2O in the cytosol. adenosylcobinamide amidohydrolase (EC 3.5.1.90), encoded by WP_001300506.1.
- Adenosyl cobinamide + ATP → Adenosyl cobinamide phosphate + ADP + H+ in the cytosol. Adenosyl cobinamide kinase (EC 2.7.1.156), encoded by EC1011_RS02090 or (WP_000951777.1 or EC1011_RS20475).
- Adenosyl cobinamide phosphate + GTP + H+ → Adenosine-GDP-cobinamide + Diphosphate in the cytosol. Adenosyl cobinamide phosphate guanyltransferase (EC 2.7.1.156), encoded by EC1011_RS02090.
- Adenosine-GDP-cobinamide + N1-(alpha-D-ribosyl)-5,6-dimethylbenzimidazole → Adenosylcobalamin + GMP + H+ in the cytosol. Adenosylcobalamin 5-phosphate synthase (EC 3.1.3.73), encoded by EC1011_RS02085.
- ATP + Cob(I)alamin + H+ ⇌ Adenosylcobalamin + triphosphate(5-) in the cytosol. cob(I)alamin adenosyltransferase (EC 2.5.1.17), no gene assigned.
- ATP + Cobinamide + H+ ⇌ Adenosyl cobinamide + triphosphate(5-) in the cytosol. Cobinamide adenyltransferase (EC 2.5.1.17), encoded by EC1011_RS07810.
- Adenosyl cobinamide + GTP → Adenosyl cobinamide phosphate + GDP + H+ in the cytosol. Adenosyl cobinamide kinase (GTP) (EC 2.7.1.156), encoded by EC1011_RS02090 or (WP_000951777.1 or EC1011_RS20475).
- S-Adenosyl-L-methionine + cobalt-precorrin 4 → S-Adenosyl-L-homocysteine + cobalt-precorrin 5 + H+ in the cytosol. precorrin-4 C11-methyltransferase (EC 2.1.1.133), no gene assigned.
- S-Adenosyl-L-methionine + Precorrin 1 ⇌ S-Adenosyl-L-homocysteine + dihydrosirohydrochlorin in the cytosol. S adenosyl L methionine precorrin 1 C methyltransferase, encoded by EC1011_RS20870.
- S-Adenosyl-L-methionine + Uroporphyrinogen III ⇌ S-Adenosyl-L-homocysteine + H+ + Precorrin 1 in the cytosol. S adenosyl L methionine uroporphyrinogen III C methyltransferase, encoded by EC1011_RS20870.
- dihydrosirohydrochlorin + NAD+ → H+ + NADH + sirohydrochlorin in the cytosol. sirohydrochlorin dehydrogenase (NAD) (EC 1.3.1.76, 2.1.1.107), no gene assigned.
- Fe2+ + sirohydrochlorin → 3 H+ + Siroheme in the cytosol. sirohydrochlorin ferrochelatase (EC 2.1.1.107, 1.3.1.76, 4.99.1.4), encoded by EC1011_RS20870.
- S-Adenosyl-L-methionine + cobalt-precorrin 5 + H2O → Acetaldehyde + S-Adenosyl-L-homocysteine + cobalt-precorrin 6 + H+ in the cytosol. precorrin-5 C1-methyltransferase (EC 2.1.1.-), no gene assigned.
- cobalt-precorrin 8 ⇌ Cobyrinate in the cytosol. precorrin-8X methylmutase (EC 5.4.1.2), encoded by EC1011_RS19665 or WP_001297249.1.
- 2 S-Adenosyl-L-methionine + Coproporphyrinogen III → 2 CO2 + 2 5-Deoxyadenosine + 2 L-methionine + Protoporphyrinogen IX in the cytosol. Oxygen Independent coproporphyrinogen-III oxidase (EC 1.3.99.22), encoded by EC1011_RS14990.
- 3 Fumarate + Protoporphyrinogen IX → Protoporphyrin + 3 Succinate in the cytosol. protoporphyrinogen oxidase (anaerobic) (EC 1.3.3.4), encoded by EC1011_RS16145.
- 2 Cob(II)yrinate a,c diamide + NADH → 2 Cob(I)yrinate a,c diamide + H+ + NAD+ in the cytosol. cob(II)yrinic acid a,c-diamide reductase (EC 1.16.8.1), no gene assigned.
- ATP + Cob(I)yrinate a,c diamide + H+ → Adenosyl cobyrinate diamide + triphosphate(5-) in the cytosol. cob(I)yrinic acid a,c-diamide adenosyltransferase (EC 2.5.1.17), encoded by EC1011_RS07810.
- ATP + L-threonine → ADP + H+ + L-Threonine O-3-phosphate in the cytosol. L threonine kinase (EC 2.7.1.177), no gene assigned.
- H+ + Precorrin 8 → Hydrogenobyrinate in the cytosol. precorrin-8X methylmutase (EC 5.4.1.2), encoded by WP_001297249.1 or EC1011_RS19665.
- N1-(5-Phospho-alpha-D-ribosyl)-5,6-dimethylbenzimidazole + H2O → phosphate + N1-(alpha-D-ribosyl)-5,6-dimethylbenzimidazole in the cytosol. alpha-ribazole 5-phosphate phosphatase (EC 3.1.3.-), encoded by EC1011_RS23105.